One subsystem of 1127122.3 (emmamglass/PATHGENN), a genome-scale metabolic model of Helicobacter pylori XZ274: 4 reactions and 4 genes.
The model file names no subsystems; reactions are grouped by the subsystem or pathway that their identifiers have in BiGG, VMH, KEGG or MetaCyc, so a group may be only a fragment of its pathway.
The model names genes by KEGG entries, such as hey:MWE_0941. These are probably homologs, not this organism's own genes.

reaction | equation | compartment | EC | gene rule | PMID
Methenyltetrahydrofolate Cyclohydrolase | 10-Formyltetrahydrofolate + H+ ⇌ 5-10-Methenyltetrahydrofolate + H2O | cytosol | 3.5.4.9 | hey:MWE_0941 | -
Methylenetetrahydrofolate Dehydrogenase (Nadp+) | NADPH + 5-10-Methenyltetrahydrofolate ⇌ 5-10-Methylenetetrahydrofolate + NADP | cytosol | 1.5.1.5 | hey:MWE_0941 | -
10-Formyltetrahydrofolate:L-methionyl-tRNA N-formyltransferase | L-Methionyl-tRNA + 10-Formyltetrahydrofolate ⇌ Tetrahydrofolate + N-Formylmethionyl-tRNA + H+ | cytosol | 2.1.2.9 | exm:U719_10860 or hey:MWE_1327 | -
5-Formyltetrahydrofolate Cyclo-Ligase | 5-Formyltetrahydrofolate + ATP → ADP + Phosphate + 5-10-Methenyltetrahydrofolate | cytosol | 6.3.3.2 | hey:MWE_0731 | -

Subsystem: One carbon pool by folate